Pathway: Monobactam biosynthesis - Brucella suis ATCC 23445
KEGG pathway bmt00261
Organism: Brucella suis ATCC 23445 (Prokaryotes > Bacteria > Alphaproteobacteria > Brucella)
Projected from a reference pathway through KEGG orthologs, so not all of it need apply to this organism.
Class: Metabolism > Biosynthesis of other secondary metabolites

Monobactams are beta-lactam antibiotics containing a monocyclic beta-lactam nucleus, which is structurally different from penicillin and cephalosporin core structures with another fused ring. This diagram shows biosynthesis of nocardicin A, a naturally occurring monobactam, via the pentapeptide formed by condensation of L-4-hydroxyphenylglycine (L-pHPG), L-arginine and L-serine. Other naturally occurring monobactams are also shown but the biosynthetic pathway is not yet fully characterized. Sulfazecin and other 3-aminomonobactamic acid derivatives are derived from serine or threonine, and tabtoxinine-beta-lactam is a phytotoxin. Aztreonam, a synthetic monobactam originally isolated as SQ 26,180 from Chromobacterium violaceum, is the first clinically used monobactam.

Reactions:
L-Aspartate => 4-Phospho-L-aspartate. ATP + L-Aspartate <=> ADP + 4-Phospho-L-aspartate (R00480, EC 2.7.2.4). Catalysed by aspartate kinase: BSUIS_A1712.
Sulfate => Adenylyl sulfate. ATP + Sulfate <=> Diphosphate + Adenylyl sulfate (R00529, EC 2.7.7.4). Catalysed by bifunctional enzyme CysN/CysC: cysN (BSUIS_A0194); sulfate adenylyltransferase subunit 2: cysD (BSUIS_A0193).
Pyruvate + L-Aspartate 4-semialdehyde => (2S,4S)-4-Hydroxy-2,3,4,5-tetrahydrodipicolinate. L-Aspartate 4-semialdehyde + Pyruvate <=> (2S,4S)-4-Hydroxy-2,3,4,5-tetrahydrodipicolinate + H2O (R10147, EC 4.3.3.7). Catalysed by 4-hydroxy-tetrahydrodipicolinate synthase: BSUIS_B0409, dapA (BSUIS_A0674).
(2S,4S)-4-Hydroxy-2,3,4,5-tetrahydrodipicolinate => 2,3,4,5-Tetrahydrodipicolinate. 2,3,4,5-Tetrahydrodipicolinate + NAD+ + H2O <=> (2S,4S)-4-Hydroxy-2,3,4,5-tetrahydrodipicolinate + NADH + H+ (R04198, EC 1.17.1.8). Catalysed by 4-hydroxy-tetrahydrodipicolinate reductase: dapB (BSUIS_B1046).
(2S,4S)-4-Hydroxy-2,3,4,5-tetrahydrodipicolinate => 2,3,4,5-Tetrahydrodipicolinate. 2,3,4,5-Tetrahydrodipicolinate + NADP+ + H2O <=> (2S,4S)-4-Hydroxy-2,3,4,5-tetrahydrodipicolinate + NADPH + H+ (R04199, EC 1.17.1.8). Catalysed by 4-hydroxy-tetrahydrodipicolinate reductase: dapB.

Other genes on the map:
asd (BSUIS_B0879): aspartate-semialdehyde dehydrogenase [K00133; EC 1.2.1.11]
